Terpenoid backbone biosynthesis in Yarrowia lipolytica
Subsystem of v4.1.2 (Halion1/dFBA-Y.lipo), a genome-scale metabolic model of Yarrowia lipolytica. It holds 36 reactions and 15 genes.

1. acetyl-CoA C-acetyltransferase (y000103), EC 2.3.1.9
   2 acetyl-CoA -> acetoacetyl-CoA + CoA  (cytoplasm)
   Genes: YALI0B08536g or YALI0E11099g

2. hydroxymethylglutaryl CoA synthase (y000559), EC 2.3.3.10
   acetoacetyl-CoA + acetyl-CoA + H2O -> 3-hydroxy-3-methylglutaryl-CoA + CoA + H+  (cytoplasm)
   Genes: YALI0F30481g
   KEGG R01978
   Note: Reaction included due to orthology and bidirectional BLAST with S. cerevisiae gene, added by getModelFromHomology

3. hydroxymethylglutaryl CoA reductase (y000558), EC 1.1.1.34
   3-hydroxy-3-methylglutaryl-CoA + 2 H+ + 2 NADPH -> (R)-mevalonate + CoA + 2 NADP(+)  (cytoplasm)
   Genes: YALI0E04807g
   KEGG R02082
   Note: Reaction included due to orthology and bidirectional BLAST with S. cerevisiae gene, added by getModelFromHomology

4. mevalonate kinase (atp) (y000735), EC 2.7.1.36
   (R)-mevalonate + ATP -> (R)-5-phosphomevalonic acid + ADP + H+  (cytoplasm)
   Genes: YALI0B16038g
   KEGG R02245
   Note: Reaction included due to orthology with S. cerevisiae gene, added by getModelFromHomology

5. phosphomevalonate kinase (y000904), EC 2.7.4.2
   (R)-5-phosphomevalonic acid + ATP -> (R)-5-diphosphomevalonic acid + ADP  (cytoplasm)
   Genes: YALI0E06193g
   KEGG R03245
   Note: Reaction included due to orthology and bidirectional BLAST with S. cerevisiae gene, added by getModelFromHomology

6. mevalonate pyrophoshate decarboxylase (y000739), EC 4.1.1.33
   (R)-5-diphosphomevalonic acid + ATP -> ADP + CO2 + isopentenyl diphosphate + phosphate  (cytoplasm)
   Genes: YALI0F05632g
   KEGG R01121
   Note: Reaction included due to orthology and bidirectional BLAST with S. cerevisiae gene, added by getModelFromHomology

7. dimethylallyltranstransferase (y000355), EC 2.5.1.1, 2.5.1.10
   isopentenyl diphosphate + prenyl diphosphate -> diphosphate + geranyl diphosphate  (cytoplasm)
   Genes: YALI0E05753g
   KEGG R01658
   Note: Reaction included due to orthology and bidirectional BLAST with S. cerevisiae gene, added by getModelFromHomology

8. geranyltranstransferase (y000462), EC 2.5.1.1, 2.5.1.10
   geranyl diphosphate + isopentenyl diphosphate -> farnesyl diphosphate + diphosphate  (cytoplasm)
   Genes: YALI0E05753g
   KEGG R02003
   Note: Reaction included due to orthology and bidirectional BLAST with S. cerevisiae gene, added by getModelFromHomology

9. farnesyltranstransferase (y000373), EC 2.5.1.-, 2.5.1.1, 2.5.1.10, 2.5.1.29
   farnesyl diphosphate + isopentenyl diphosphate -> geranylgeranyl diphosphate + diphosphate  (cytoplasm)
   Genes: YALI0D17050g
   Evidence: PMID 7665600
   KEGG R02061
   Note: Reaction included due to orthology and bidirectional BLAST with S. cerevisiae gene, added by getModelFromHomology

10. isopentenyl-diphosphate D-isomerase (y000667), EC 5.3.3.2
   isopentenyl diphosphate <-> prenyl diphosphate  (cytoplasm)
   Genes: YALI0F04015g
   KEGG R01123
   Note: Reaction included due to orthology and bidirectional BLAST with S. cerevisiae gene, added by getModelFromHomology

11. mevalonate kinase (ctp) (y000736), EC 2.7.1.36
   (R)-mevalonate + CTP -> (R)-5-phosphomevalonic acid + CDP + H+  (cytoplasm)
   Genes: YALI0B16038g
   Note: Reaction included due to orthology with S. cerevisiae gene, added by getModelFromHomology

12. mevalonate kinase (gtp) (y000737), EC 2.7.1.36
   (R)-mevalonate + GTP -> (R)-5-phosphomevalonic acid + GDP + H+  (cytoplasm)
   Genes: YALI0B16038g
   Note: Reaction included due to orthology with S. cerevisiae gene, added by getModelFromHomology

13. mevalonate kinase (UTP) (y000738), EC 2.7.1.36
   (R)-mevalonate + UTP -> (R)-5-phosphomevalonic acid + H+ + UDP  (cytoplasm)
   Genes: YALI0B16038g
   Note: Reaction included due to orthology with S. cerevisiae gene, added by getModelFromHomology

14. acetyl-CoA C-acetyltransferase (y000104), EC 2.3.1.9
   2 acetyl-CoA -> acetoacetyl-CoA + CoA  (mitochondrion)
   Genes: YALI0B08536g or YALI0E11099g

15. hydroxymethylglutaryl CoA synthase (y000560), EC 2.3.3.10
   acetoacetyl-CoA + acetyl-CoA + H2O -> 3-hydroxy-3-methylglutaryl-CoA + CoA + H+  (mitochondrion)
   Genes: YALI0F30481g
   KEGG R01978
   Note: Reaction included due to orthology and bidirectional BLAST with S. cerevisiae gene, added by getModelFromHomology

16. CAAX farnesyltransferase (y000249), EC 2.5.1.58
   4-hydroxybenzoate + nonaprenyl diphosphate <-> diphosphate + 2 H+ + nonaprenyl 4-hydroxybenzoate  (cytoplasm)
   Genes: YALI0D14762g and YALI0B16126g
   Evidence: PMID 1763050
   KEGG R07273
   Note: Reaction included due to orthology with S. cerevisiae gene, added by getModelFromHomology

17. cis-prenyltransferase step 01 (y000281), EC 2.5.1.87
   farnesyl diphosphate + isopentenyl diphosphate -> diphosphate + geranylgeranyl diphosphate  (lipid particle)
   Genes: YALI0C18799g or YALI0D17556g
   Evidence: PMID 12702274
   KEGG R02061
   Note: Reaction included due to orthology and bidirectional BLAST with S. cerevisiae gene, added by getModelFromHomology

18. cis-prenyltransferase step 02 (y000282), EC 2.5.1.87
   geranylgeranyl diphosphate + isopentenyl diphosphate -> diphosphate + pentaprenyl diphosphate  (lipid particle)
   Genes: YALI0C18799g or YALI0D17556g
   Evidence: PMID 12702274
   KEGG R07475
   Note: Reaction included due to orthology and bidirectional BLAST with S. cerevisiae gene, added by getModelFromHomology

19. cis-prenyltransferase step 03 (y000283), EC 2.5.1.87
   isopentenyl diphosphate + pentaprenyl diphosphate -> diphosphate + hexaprenyl diphosphate  (lipid particle)
   Genes: YALI0C18799g or YALI0D17556g
   Evidence: PMID 12702274
   KEGG R05613
   Note: Reaction included due to orthology and bidirectional BLAST with S. cerevisiae gene, added by getModelFromHomology

20. cis-prenyltransferase step 04 (y000284), EC 2.5.1.87
   hexaprenyl diphosphate + isopentenyl diphosphate -> diphosphate + heptaprenyl diphosphate  (lipid particle)
   Genes: YALI0C18799g or YALI0D17556g
   Evidence: PMID 12702274
   KEGG R05612
   Note: Reaction included due to orthology and bidirectional BLAST with S. cerevisiae gene, added by getModelFromHomology

21. cis-prenyltransferase step 05 (y000285), EC 2.5.1.87
   heptaprenyl diphosphate + isopentenyl diphosphate -> diphosphate + octaprenyl diphosphate  (lipid particle)
   Genes: YALI0C18799g or YALI0D17556g
   Evidence: PMID 12702274
   KEGG R05611
   Note: Reaction included due to orthology and bidirectional BLAST with S. cerevisiae gene, added by getModelFromHomology

22. cis-prenyltransferase step 06 (y000286), EC 2.5.1.87
   isopentenyl diphosphate + octaprenyl diphosphate -> diphosphate + nonaprenyl diphosphate  (lipid particle)
   Genes: YALI0C18799g or YALI0D17556g
   Evidence: PMID 12702274
   KEGG R07267
   Note: Reaction included due to orthology and bidirectional BLAST with S. cerevisiae gene, added by getModelFromHomology

23. cis-prenyltransferase step 07 (y000287), EC 2.5.1.87
   isopentenyl diphosphate + nonaprenyl diphosphate -> decaprenyl diphosphate + diphosphate  (lipid particle)
   Genes: YALI0C18799g or YALI0D17556g
   Evidence: PMID 12702274
   KEGG R08747
   Note: Reaction included due to orthology and bidirectional BLAST with S. cerevisiae gene, added by getModelFromHomology

24. cis-prenyltransferase step 08 (y000288), EC 2.5.1.87
   decaprenyl diphosphate + isopentenyl diphosphate -> diphosphate + undecaprenyl diphosphate  (lipid particle)
   Genes: YALI0C18799g or YALI0D17556g
   Evidence: PMID 12702274
   Note: Reaction included due to orthology and bidirectional BLAST with S. cerevisiae gene, added by getModelFromHomology

25. cis-prenyltransferase step 09 (y000289), EC 2.5.1.87
   isopentenyl diphosphate + undecaprenyl diphosphate -> diphosphate + dodecaprenyl diphosphate  (lipid particle)
   Genes: YALI0C18799g or YALI0D17556g
   Evidence: PMID 12702274
   Note: Reaction included due to orthology and bidirectional BLAST with S. cerevisiae gene, added by getModelFromHomology

26. cis-prenyltransferase step 10 (y000290), EC 2.5.1.87
   dodecaprenyl diphosphate + isopentenyl diphosphate -> diphosphate + tridecaprenyl diphosphate  (lipid particle)
   Genes: YALI0C18799g or YALI0D17556g
   Evidence: PMID 12702274
   Note: Reaction included due to orthology and bidirectional BLAST with S. cerevisiae gene, added by getModelFromHomology

27. cis-prenyltransferase step 11 (y000291), EC 2.5.1.87
   isopentenyl diphosphate + tridecaprenyl diphosphate -> diphosphate + tetradecaprenyl diphosphate  (lipid particle)
   Genes: YALI0C18799g or YALI0D17556g
   Evidence: PMID 12702274
   Note: Reaction included due to orthology and bidirectional BLAST with S. cerevisiae gene, added by getModelFromHomology

28. cis-prenyltransferase step 12 (y000292), EC 2.5.1.87
   isopentenyl diphosphate + tetradecaprenyl diphosphate -> diphosphate + pentadecaprenyl diphosphate  (lipid particle)
   Genes: YALI0C18799g or YALI0D17556g
   Evidence: PMID 12702274
   Note: Reaction included due to orthology and bidirectional BLAST with S. cerevisiae gene, added by getModelFromHomology

29. cis-prenyltransferase step 13 (y000293), EC 2.5.1.87
   isopentenyl diphosphate + pentadecaprenyl diphosphate -> diphosphate + hexadecaprenyl diphosphate  (lipid particle)
   Genes: YALI0C18799g or YALI0D17556g
   Evidence: PMID 12702274
   Note: Reaction included due to orthology and bidirectional BLAST with S. cerevisiae gene, added by getModelFromHomology

30. cis-prenyltransferase step 14 (y000294), EC 2.5.1.87
   hexadecaprenyl diphosphate + isopentenyl diphosphate <-> diphosphate + heptadecaprenyl diphosphate  (lipid particle)
   Genes: YALI0C18799g or YALI0D17556g
   Evidence: PMID 12702274
   Note: Reaction included due to orthology and bidirectional BLAST with S. cerevisiae gene, added by getModelFromHomology

31. cis-prenyltransferase step 15 (y000295), EC 2.5.1.87
   heptadecaprenyl diphosphate + isopentenyl diphosphate <-> diphosphate + octadecaprenyl diphosphate  (lipid particle)
   Genes: YALI0C18799g or YALI0D17556g
   Evidence: PMID 12702274
   Note: Reaction included due to orthology and bidirectional BLAST with S. cerevisiae gene, added by getModelFromHomology

32. cis-prenyltransferase step 16 (y000296), EC 2.5.1.87
   isopentenyl diphosphate + octadecaprenyl diphosphate -> diphosphate + nonadecaprenyl diphosphate  (lipid particle)
   Genes: YALI0C18799g or YALI0D17556g
   Evidence: PMID 12702274
   Note: Reaction included due to orthology and bidirectional BLAST with S. cerevisiae gene, added by getModelFromHomology

33. cis-prenyltransferase step 17 (y000297), EC 2.5.1.87
   isopentenyl diphosphate + nonadecaprenyl diphosphate -> diphosphate + icosaprenyl diphosphate  (lipid particle)
   Genes: YALI0C18799g or YALI0D17556g
   Evidence: PMID 12702274
   Note: Reaction included due to orthology and bidirectional BLAST with S. cerevisiae gene, added by getModelFromHomology

34. cis-prenyltransferase step 18 (y000298), EC 2.5.1.87
   icosaprenyl diphosphate + isopentenyl diphosphate -> diphosphate + henicosaprenyl diphosphate  (lipid particle)
   Genes: YALI0C18799g or YALI0D17556g
   Evidence: PMID 12702274
   Note: Reaction included due to orthology and bidirectional BLAST with S. cerevisiae gene, added by getModelFromHomology

35. cis-prenyltransferase step 19 (y000299), EC 2.5.1.87
   henicosaprenyl diphosphate + isopentenyl diphosphate -> diphosphate + docosaprenyl diphosphate  (lipid particle)
   Genes: YALI0C18799g or YALI0D17556g
   Evidence: PMID 12702274
   Note: Reaction included due to orthology and bidirectional BLAST with S. cerevisiae gene, added by getModelFromHomology

36. trans-pentaprenyltranstransferase (y001047), EC 2.5.1.-
   isopentenyl diphosphate + pentaprenyl diphosphate -> diphosphate + hexaprenyl diphosphate  (mitochondrion)
   Genes: YALI0C18755g
   Evidence: PMID 2198286
   KEGG R05613
   Note: Reaction included due to orthology and bidirectional BLAST with S. cerevisiae gene, added by getModelFromHomology